SGB_008 (petemeng/metagenomics-best-practices): L-leucine biosynthesis
Organism: an organism or community that the file does not name
3 reactions and 1 gene.

1. (2R,3S)-3-methylmalate:NAD+ oxidoreductase (rxn00735_c0), EC 1.1.1.85
   NAD + D-erythro-3-Methylmalate -> NADH + CO2 + 2-Oxobutyrate  (cytosol)
   Genes: SGB_008__k141_55538_5

2. 3-Isopropylmalate:NAD+ oxidoreductase (rxn03062_c0), EC 1.1.1.85
   NAD + 3-Isopropylmalate <-> H+ + NADH + 2-isopropyl-3-oxosuccinate  (cytosol)
   Genes: SGB_008__k141_55538_5

3. 3-isopropylmalate dehydrogenase (rxn11245_c0), EC 1.1.1.85
   NAD + 3-Isopropylmalate -> NADH + CO2 + 4MOP  (cytosol)
   Genes: SGB_008__k141_55538_5